Fatty Acid Metabolism in Dehalococcoides mccartyi CG5
Subsystem of EMBL GEMs Dehalococcoides mccartyi CG5, a genome-scale metabolic model of Dehalococcoides mccartyi CG5. It holds 5 reactions.
The model file names no subsystems; reactions are grouped by the subsystem or pathway that their identifiers have in BiGG, VMH, KEGG or MetaCyc, so a group may be only a fragment of its pathway.

reaction | equation | compartment | EC | gene rule | PMID
Palmitoyl CoA desaturase  n C160CoA   n C161CoA | H+ + NADPH + O2 + Palmitoyl-CoA (n-C16:0CoA) -> 2 H2O + Hexadecenoyl-CoA (n-C16:1CoA) + NADP+ | cytosol | 1.14.19.1 | - | -
FAO10 | ATP + 9 CoA + 7 FAD + 8 H2O + 8 NAD+ + Octadecenoate (n-C18:1) -> 9 Acetyl-CoA + AMP + 7 FADH2 + 8 H+ + 8 NADH + Diphosphate | cytosol | - | - | -
FAO11 | ATP + 8 CoA + 6 FAD + 7 H2O + Hexadecenoate (n-C16:1) + 7 NAD+ -> 8 Acetyl-CoA + AMP + 6 FADH2 + 7 H+ + 7 NADH + Diphosphate | cytosol | - | - | -
Fatty acid oxidation (octadecanoate) | ATP + 9 CoA + 8 FAD + 8 H2O + 8 NAD+ + Octadecanoate (n-C18:0) -> 9 Acetyl-CoA + AMP + 8 FADH2 + 8 H+ + 8 NADH + Diphosphate | cytosol | - | - | -
PLCD | H2O + Phosphatidyl 1D myo inositol -> 1,2-Diacyl-sn-glycerol (dihexadecanoyl, n-C16:0) + H+ + 1D-myo-Inositol 1-phosphate | cytosol | - | - | -